One subsystem of gapfilled_cpd00002_c0 (C-CoMP-STC/GEM-mit1002), a genome-scale metabolic model of an organism or community that the file does not name: 5 reactions and 3 genes.
The model file names no subsystems; reactions are grouped by the subsystem or pathway that their identifiers have in BiGG, VMH, KEGG or MetaCyc, so a group may be only a fragment of its pathway.

1. sn-Glycero-3-phosphocholine glycerophosphohydrolase, EC 3.1.4.2, 3.1.4.46
   H2O + Glycerophosphocholine → H+ + Glycerol-3-phosphate + Choline  (cytosol)
   Genes: 478

2. sn-Glycerol-3-phosphate:NADP+ 2-oxidoreductase, EC 1.1.1.94
   NADP + Glycerol-3-phosphate ⇌ NADPH + H+ + Glycerone-phosphate  (cytosol)
   Genes: 471

3. sn-Glycerol-3-phosphate:NAD+ 2-oxidoreductase, EC 1.1.1.8, 1.1.1.94
   NAD + Glycerol-3-phosphate ⇌ NADH + H+ + Glycerone-phosphate  (cytosol)
   Genes: 471

4. sn-Glycerol-3-phosphate:(acceptor) 2-oxidoreductase, EC 1.1.5.3, 1.1.99.5
   FAD + H+ + Glycerol-3-phosphate ⇌ Glycerone-phosphate + FADH2  (cytosol)
   Genes: 193

5. sn-Glycero-3-phosphoethanolamine glycerophosphohydrolase, EC 3.1.4.2, 3.1.4.46
   H2O + Glycerophosphoethanolamine → H+ + Glycerol-3-phosphate + Aminoethanol  (cytosol)
   Genes: 478

Subsystem: Glycerophospholipid metabolism